# Pentose phosphate pathway - Rhizobium sp. ACO-34A
KEGG pathway rhia00030
Organism: Rhizobium sp. ACO-34A (Prokaryotes > Bacteria > Alphaproteobacteria > Rhizobium)
Genes are placed on KEGG's reference pathway by orthology. The organism may not use every step.
Only part of this genome's gene assignments is listed here.
Class: Metabolism > Carbohydrate metabolism

Reactions:
- 2-Dehydro-3-deoxy-6-phospho-D-gluconate <=> D-Glyceraldehyde 3-phosphate + Pyruvate (R05605, EC 4.1.2.14). Catalysed by 2-dehydro-3-deoxyphosphogluconate aldolase / (4S)-4-hydroxy-2-oxoglutarate aldolase: ACO34A_17165.
- D-Ribose 5-phosphate <=> 5-Phospho-alpha-D-ribose 1-diphosphate. ATP + D-Ribose 5-phosphate <=> AMP + 5-Phospho-alpha-D-ribose 1-diphosphate (R01049, EC 2.7.6.1). Catalysed by ribose-phosphate pyrophosphokinase: ACO34A_14715.
- D-Glucono-1,5-lactone => D-Gluconic acid. D-Glucono-1,5-lactone + H2O <=> D-Gluconic acid (R01519, EC 3.1.1.17). Catalysed by gluconolactonase: ACO34A_22655.
- D-Ribose <=> D-Ribose 5-phosphate. ATP + D-Ribose <=> ADP + D-Ribose 5-phosphate (R01051, EC 2.7.1.15). Catalysed by ribokinase: ACO34A_02950.
- alpha-D-Ribose 1-phosphate <=> D-Ribose 5-phosphate (R01057, EC 5.4.2.2). Catalysed by phosphoglucomutase: ACO34A_16980.
- Deoxyribose <=> 2-Deoxy-D-ribose 5-phosphate. 2-Deoxy-D-ribose 5-phosphate + ADP <=> Deoxyribose + ATP (R02750, EC 2.7.1.15). Catalysed by ribokinase: ACO34A_02950.

Modules complete in this genome:
- PRPP biosynthesis, ribose-5P => PRPP (M00005)
- Entner-Doudoroff pathway, glucose-6P => glyceraldehyde-3P + pyruvate (M00008)
